Pantothenate and CoA biosynthesis in an organism or community that the file does not name
Subsystem of P. distasonis H1 (complicatedZ/CGP), a genome-scale metabolic model of an organism or community that the file does not name. It holds 11 reactions and 9 genes.
The model file names no subsystems; reactions are grouped by the subsystem or pathway that their identifiers have in BiGG, VMH, KEGG or MetaCyc, so a group may be only a fragment of its pathway.

reaction | equation | compartment | EC | gene rule | PMID
2,3-Dihydroxy-3-methylbutanoate hydro-lyase | 2,3-Dihydroxy-isovalerate => H2O + 3-Methyl-2-oxobutanoate | cytosol | 4.2.1.9 | BHIDAHBG_02535 or BHIDAHBG_01397 | -
5,10-Methylenetetrahydrofolate:3-methyl-2-oxobutanoate hydroxymethyltransferase | H2O + 3-Methyl-2-oxobutanoate + 5-10-Methylenetetrahydrofolate <=> Tetrahydrofolate + 2-Dehydropantoate | cytosol | 2.1.2.11 | BHIDAHBG_00650 | -
(R)-Pantoate:NADP+ 2-oxidoreductase | NADP + Pantoate <=> NADPH + H+ + 2-Dehydropantoate | cytosol | 1.1.1.169 | BHIDAHBG_01106 | -
ATP:pantothenate 4'-phosphotransferase | ATP + PAN => ADP + H+ + 4-phosphopantothenate | cytosol | 2.7.1.33 | BHIDAHBG_02733 or BHIDAHBG_01389 | -
(R)-4'-Phosphopantothenate:L-cysteine ligase | CTP + L-Cysteine + 4-phosphopantothenate => PPi + CMP + 2 H+ + (R)-4'-Phosphopantothenoyl-L-cysteine | cytosol | 6.3.2.5 | BHIDAHBG_00762 | -
N-[(R)-4'-Phosphopantothenoyl]-L-cysteine carboxy-lyase | H+ + (R)-4'-Phosphopantothenoyl-L-cysteine => CO2 + Phosphopantetheine | cytosol | 4.1.1.36 | BHIDAHBG_00762 | -
ATP:pantetheine-4'-phosphate adenylyltransferase | ATP + Phosphopantetheine => PPi + Dephospho-CoA | cytosol | 2.7.7.3 | BHIDAHBG_03819 | -
ATP:dephospho-CoA 3'-phosphotransferase | ATP + Dephospho-CoA => ADP + CoA + H+ | cytosol | 2.7.1.24 | BHIDAHBG_02325 | -
(R)-4'-Phosphopantothenate:L-cysteine ligase | ATP + L-Cysteine + 4-phosphopantothenate => PPi + AMP + 2 H+ + (R)-4'-Phosphopantothenoyl-L-cysteine | cytosol | 6.3.2.5, 6.3.2.51 | BHIDAHBG_00762 | -
ATP:pantothenate 4'-phosphotransferase | ATP + N-Pantothenoylcysteine => ADP + H+ + (R)-4'-Phosphopantothenoyl-L-cysteine | cytosol | 2.7.1.33 | BHIDAHBG_01389 | -
ATP:pantothenate 4'-phosphotransferase | ATP + Pantetheine => ADP + H+ + Phosphopantetheine | cytosol | 2.7.1.33, 2.7.1.34 | BHIDAHBG_02733 or BHIDAHBG_01389 | -